Fatty acid elongation in an organism or community that the file does not name
Subsystem of Pseudomonas_E_sp_S3_bc03_testmultiplegenomes (TheMEMOLab/SalmonMicrobialGenomeAtlas_SMGA), a genome-scale metabolic model of an organism or community that the file does not name. It holds 14 reactions and 14 genes.
The model file names no subsystems; reactions are grouped by the subsystem or pathway that their identifiers have in BiGG, VMH, KEGG or MetaCyc, so a group may be only a fragment of its pathway.

1. butanoyl CoA acetyl CoA C butanoyltransferase (R_rxn00874), EC 2.3.1.16, 2.3.1.9
   Acetyl-CoA + Butanoyl-CoA <=> CoA + 3-Oxohexanoyl-CoA  (cytosol)
   Genes: (Pseudomonas_E_sp._S3_bc03__testmultiplegenomes.RAST.CDS.2010 or Pseudomonas_E_sp._S3_bc03__testmultiplegenomes.RAST.CDS.4871 or Pseudomonas_E_sp._S3_bc03__testmultiplegenomes.RAST.CDS.4653 or Pseudomonas_E_sp._S3_bc03__testmultiplegenomes.RAST.CDS.875) or (Pseudomonas_E_sp._S3_bc03__testmultiplegenomes.RAST.CDS.448 or Pseudomonas_E_sp._S3_bc03__testmultiplegenomes.RAST.CDS.875) or Pseudomonas_E_sp._S3_bc03__testmultiplegenomes.RAST.CDS.5971

2. S hydroxyhexanoyl CoA NAD plus oxidoreductase (R_rxn03249), EC 1.1.1.211, 1.1.1.35
   NAD+ + (S)-3-Hydroxyhexanoyl-CoA <=> H+ + NADH + 3-Oxohexanoyl-CoA  (cytosol)
   Genes: Pseudomonas_E_sp._S3_bc03__testmultiplegenomes.RAST.CDS.2432 or Pseudomonas_E_sp._S3_bc03__testmultiplegenomes.RAST.CDS.4870 or Pseudomonas_E_sp._S3_bc03__testmultiplegenomes.RAST.CDS.874 or Pseudomonas_E_sp._S3_bc03__testmultiplegenomes.RAST.CDS.873

3. Palmitoyl CoA hydrolase (R_rxn00943), EC 3.1.2.2, 3.1.2.22
   H2O + Palmitoyl-CoA (n-C16:0CoA) => H+ + CoA + Hexadecanoate (n-C16:0)  (cytosol)
   Genes: Pseudomonas_E_sp._S3_bc03__testmultiplegenomes.RAST.CDS.3613

4. Octanoyl CoA acetyl CoA C acyltransferase (R_rxn02680), EC 2.3.1.16
   Acetyl-CoA + Octanoyl-CoA (n-C8:0CoA) <=> CoA + 3-Oxodecanoyl-CoA  (cytosol)
   Genes: (Pseudomonas_E_sp._S3_bc03__testmultiplegenomes.RAST.CDS.4653 or Pseudomonas_E_sp._S3_bc03__testmultiplegenomes.RAST.CDS.4871 or Pseudomonas_E_sp._S3_bc03__testmultiplegenomes.RAST.CDS.875 or Pseudomonas_E_sp._S3_bc03__testmultiplegenomes.RAST.CDS.2010) or (Pseudomonas_E_sp._S3_bc03__testmultiplegenomes.RAST.CDS.4871 or Pseudomonas_E_sp._S3_bc03__testmultiplegenomes.RAST.CDS.4653 or Pseudomonas_E_sp._S3_bc03__testmultiplegenomes.RAST.CDS.875 or Pseudomonas_E_sp._S3_bc03__testmultiplegenomes.RAST.CDS.2010) or Pseudomonas_E_sp._S3_bc03__testmultiplegenomes.RAST.CDS.5971

5. myristoyl CoA acetylCoA C myristoyltransferase (R_rxn02804), EC 2.3.1.155, 2.3.1.16
   Acetyl-CoA + Tetradecanoyl-CoA (n-C14:0CoA) <=> CoA + 3-Oxohexadecanoyl-CoA  (cytosol)
   Genes: (Pseudomonas_E_sp._S3_bc03__testmultiplegenomes.RAST.CDS.2010 or Pseudomonas_E_sp._S3_bc03__testmultiplegenomes.RAST.CDS.4653 or Pseudomonas_E_sp._S3_bc03__testmultiplegenomes.RAST.CDS.4871 or Pseudomonas_E_sp._S3_bc03__testmultiplegenomes.RAST.CDS.875) or Pseudomonas_E_sp._S3_bc03__testmultiplegenomes.RAST.CDS.5971

6. S 3 Hydroxydodecanoyl CoA hydro lyase (R_rxn02911), EC 4.2.1.17, 4.2.1.74
   (S)-3-Hydroxydodecanoyl-CoA <=> H2O + Trans-Dodec-2-enoyl-CoA  (cytosol)
   Genes: (Pseudomonas_E_sp._S3_bc03__testmultiplegenomes.RAST.CDS.2432 or Pseudomonas_E_sp._S3_bc03__testmultiplegenomes.RAST.CDS.4144 or Pseudomonas_E_sp._S3_bc03__testmultiplegenomes.RAST.CDS.250 or Pseudomonas_E_sp._S3_bc03__testmultiplegenomes.RAST.CDS.4870 or Pseudomonas_E_sp._S3_bc03__testmultiplegenomes.RAST.CDS.874 or Pseudomonas_E_sp._S3_bc03__testmultiplegenomes.RAST.CDS.873) or Pseudomonas_E_sp._S3_bc03__testmultiplegenomes.RAST.CDS.5969

7. S 3 Hydroxyhexadecanoyl CoA hydro lyase (R_rxn03240), EC 4.2.1.17, 4.2.1.74
   (S)-3-Hydroxyhexadecanoyl-CoA <=> H2O + Trans-Hexadec-2-enoyl-CoA  (cytosol)
   Genes: (Pseudomonas_E_sp._S3_bc03__testmultiplegenomes.RAST.CDS.873 or Pseudomonas_E_sp._S3_bc03__testmultiplegenomes.RAST.CDS.874 or Pseudomonas_E_sp._S3_bc03__testmultiplegenomes.RAST.CDS.4870 or Pseudomonas_E_sp._S3_bc03__testmultiplegenomes.RAST.CDS.250 or Pseudomonas_E_sp._S3_bc03__testmultiplegenomes.RAST.CDS.4144 or Pseudomonas_E_sp._S3_bc03__testmultiplegenomes.RAST.CDS.2432) or Pseudomonas_E_sp._S3_bc03__testmultiplegenomes.RAST.CDS.5969

8. S 3 Hydroxytetradecanoyl CoA hydro lyase (R_rxn03241), EC 4.2.1.17, 4.2.1.74
   (S)-3-Hydroxytetradecanoyl-CoA <=> H2O + Trans-Tetradec-2-enoyl-CoA  (cytosol)
   Genes: (Pseudomonas_E_sp._S3_bc03__testmultiplegenomes.RAST.CDS.873 or Pseudomonas_E_sp._S3_bc03__testmultiplegenomes.RAST.CDS.874 or Pseudomonas_E_sp._S3_bc03__testmultiplegenomes.RAST.CDS.4870 or Pseudomonas_E_sp._S3_bc03__testmultiplegenomes.RAST.CDS.250 or Pseudomonas_E_sp._S3_bc03__testmultiplegenomes.RAST.CDS.2432 or Pseudomonas_E_sp._S3_bc03__testmultiplegenomes.RAST.CDS.4144) or Pseudomonas_E_sp._S3_bc03__testmultiplegenomes.RAST.CDS.5969

9. Decanoyl CoA acetyl CoA C acyltransferase (R_rxn03243), EC 2.3.1.16
   Acetyl-CoA + Decanoyl-CoA (n-C10:0CoA) <=> CoA + 3-Oxododecanoyl-CoA  (cytosol)
   Genes: (Pseudomonas_E_sp._S3_bc03__testmultiplegenomes.RAST.CDS.2010 or Pseudomonas_E_sp._S3_bc03__testmultiplegenomes.RAST.CDS.4653 or Pseudomonas_E_sp._S3_bc03__testmultiplegenomes.RAST.CDS.4871 or Pseudomonas_E_sp._S3_bc03__testmultiplegenomes.RAST.CDS.875) or (Pseudomonas_E_sp._S3_bc03__testmultiplegenomes.RAST.CDS.875 or Pseudomonas_E_sp._S3_bc03__testmultiplegenomes.RAST.CDS.4871 or Pseudomonas_E_sp._S3_bc03__testmultiplegenomes.RAST.CDS.4653 or Pseudomonas_E_sp._S3_bc03__testmultiplegenomes.RAST.CDS.2010) or Pseudomonas_E_sp._S3_bc03__testmultiplegenomes.RAST.CDS.5971

10. S Hydroxydecanoyl CoA hydro lyase (R_rxn03245), EC 4.2.1.17, 4.2.1.74
   (S)-3-Hydroxydecanoyl-CoA <=> H2O + Trans-Dec-2-enoyl-CoA  (cytosol)
   Genes: (Pseudomonas_E_sp._S3_bc03__testmultiplegenomes.RAST.CDS.873 or Pseudomonas_E_sp._S3_bc03__testmultiplegenomes.RAST.CDS.874 or Pseudomonas_E_sp._S3_bc03__testmultiplegenomes.RAST.CDS.250 or Pseudomonas_E_sp._S3_bc03__testmultiplegenomes.RAST.CDS.4870 or Pseudomonas_E_sp._S3_bc03__testmultiplegenomes.RAST.CDS.2432 or Pseudomonas_E_sp._S3_bc03__testmultiplegenomes.RAST.CDS.4144) or Pseudomonas_E_sp._S3_bc03__testmultiplegenomes.RAST.CDS.5969

11. S Hydroxyoctanoyl CoA hydro lyase (R_rxn03247), EC 4.2.1.17, 4.2.1.74
   (S)-3-Hydroxyoctanoyl-CoA <=> H2O + Trans-Oct-2-enoyl-CoA  (cytosol)
   Genes: (Pseudomonas_E_sp._S3_bc03__testmultiplegenomes.RAST.CDS.874 or Pseudomonas_E_sp._S3_bc03__testmultiplegenomes.RAST.CDS.873 or Pseudomonas_E_sp._S3_bc03__testmultiplegenomes.RAST.CDS.2432 or Pseudomonas_E_sp._S3_bc03__testmultiplegenomes.RAST.CDS.4144 or Pseudomonas_E_sp._S3_bc03__testmultiplegenomes.RAST.CDS.250 or Pseudomonas_E_sp._S3_bc03__testmultiplegenomes.RAST.CDS.4870) or Pseudomonas_E_sp._S3_bc03__testmultiplegenomes.RAST.CDS.5969

12. Hexanoyl CoA acetyl CoA C acyltransferase (R_rxn03248), EC 2.3.1.16
   Acetyl-CoA + Hexanoyl-CoA (n-C6:0CoA) <=> CoA + 3-Oxooctanoyl-CoA  (cytosol)
   Genes: (Pseudomonas_E_sp._S3_bc03__testmultiplegenomes.RAST.CDS.4653 or Pseudomonas_E_sp._S3_bc03__testmultiplegenomes.RAST.CDS.4871 or Pseudomonas_E_sp._S3_bc03__testmultiplegenomes.RAST.CDS.875 or Pseudomonas_E_sp._S3_bc03__testmultiplegenomes.RAST.CDS.2010) or Pseudomonas_E_sp._S3_bc03__testmultiplegenomes.RAST.CDS.5971

13. S Hydroxyhexanoyl CoA hydro lyase (R_rxn03250), EC 4.2.1.-, 4.2.1.17, 4.2.1.74
   (S)-3-Hydroxyhexanoyl-CoA <=> H2O + Trans-Hex-2-enoyl-CoA  (cytosol)
   Genes: Pseudomonas_E_sp._S3_bc03__testmultiplegenomes.RAST.CDS.5969 or (Pseudomonas_E_sp._S3_bc03__testmultiplegenomes.RAST.CDS.873 or Pseudomonas_E_sp._S3_bc03__testmultiplegenomes.RAST.CDS.874 or Pseudomonas_E_sp._S3_bc03__testmultiplegenomes.RAST.CDS.250 or Pseudomonas_E_sp._S3_bc03__testmultiplegenomes.RAST.CDS.4870 or Pseudomonas_E_sp._S3_bc03__testmultiplegenomes.RAST.CDS.4144 or Pseudomonas_E_sp._S3_bc03__testmultiplegenomes.RAST.CDS.2432)

14. Lauroyl CoA acetyl CoA C acyltransferase (R_rxn06510), EC 2.3.1.16
   Acetyl-CoA + Dodecanoyl-CoA (n-C12:0CoA) <=> CoA + 3-Oxotetradecanoyl-CoA  (cytosol)
   Genes: (Pseudomonas_E_sp._S3_bc03__testmultiplegenomes.RAST.CDS.875 or Pseudomonas_E_sp._S3_bc03__testmultiplegenomes.RAST.CDS.4653 or Pseudomonas_E_sp._S3_bc03__testmultiplegenomes.RAST.CDS.4871 or Pseudomonas_E_sp._S3_bc03__testmultiplegenomes.RAST.CDS.2010) or (Pseudomonas_E_sp._S3_bc03__testmultiplegenomes.RAST.CDS.875 or Pseudomonas_E_sp._S3_bc03__testmultiplegenomes.RAST.CDS.4871 or Pseudomonas_E_sp._S3_bc03__testmultiplegenomes.RAST.CDS.4653 or Pseudomonas_E_sp._S3_bc03__testmultiplegenomes.RAST.CDS.2010) or Pseudomonas_E_sp._S3_bc03__testmultiplegenomes.RAST.CDS.5971

Genes: Pseudomonas_E_sp._S3_bc03__testmultiplegenomes.RAST.CDS.2010, Pseudomonas_E_sp._S3_bc03__testmultiplegenomes.RAST.CDS.4871, Pseudomonas_E_sp._S3_bc03__testmultiplegenomes.RAST.CDS.4653, Pseudomonas_E_sp._S3_bc03__testmultiplegenomes.RAST.CDS.875, Pseudomonas_E_sp._S3_bc03__testmultiplegenomes.RAST.CDS.448, Pseudomonas_E_sp._S3_bc03__testmultiplegenomes.RAST.CDS.5971, Pseudomonas_E_sp._S3_bc03__testmultiplegenomes.RAST.CDS.3613, Pseudomonas_E_sp._S3_bc03__testmultiplegenomes.RAST.CDS.2432, Pseudomonas_E_sp._S3_bc03__testmultiplegenomes.RAST.CDS.4144, Pseudomonas_E_sp._S3_bc03__testmultiplegenomes.RAST.CDS.250, Pseudomonas_E_sp._S3_bc03__testmultiplegenomes.RAST.CDS.4870, Pseudomonas_E_sp._S3_bc03__testmultiplegenomes.RAST.CDS.874, Pseudomonas_E_sp._S3_bc03__testmultiplegenomes.RAST.CDS.873, Pseudomonas_E_sp._S3_bc03__testmultiplegenomes.RAST.CDS.5969